# Limonene and pinene degradation - Mycobacterium tuberculosis Haarlem
KEGG pathway mtul00903
Organism: Mycobacterium tuberculosis Haarlem (Prokaryotes > Bacteria > Actinomycetota > Mycobacterium)
The steps and any description are KEGG's general ones. This genome's genes are matched to them by orthology.
Class: Metabolism > Metabolism of terpenoids and polyketides

Reactions
- Perillyl aldehyde => Perillic acid. Perillyl aldehyde + H2O + NAD+ <=> Perillic acid + NADH + H+ (R06366, EC 1.2.1.3). Catalysed by aldehyde dehydrogenase (NAD+): TBHG_00760, TBHG_00147, TBHG_00223.
- (R)-Limonene => Limonene-1,2-epoxide. (R)-Limonene + NADH + Oxygen + H+ <=> Limonene-1,2-epoxide + NAD+ + H2O (R06398, EC 1.14.13.107). Catalysed by limonene 1,2-monooxygenase: TBHG_03556.
- Limonene-1,2-epoxide => Limonene-1,2-diol. Limonene-1,2-epoxide + H2O <=> Limonene-1,2-diol (R05784, EC 3.3.2.8). Catalysed by limonene-1,2-epoxide hydrolase: TBHG_04092.
- (S)-Limonene => (4S)-Limonene-1,2-epoxide. (S)-Limonene + NADH + H+ + Oxygen <=> (4S)-Limonene-1,2-epoxide + NAD+ + H2O (R09385, EC 1.14.13.107). Catalysed by limonene 1,2-monooxygenase: TBHG_03556.
- (4S)-Limonene-1,2-epoxide => (1R,2R,4S)-Limonene-1,2-diol. (4S)-Limonene-1,2-epoxide + H2O <=> (1R,2R,4S)-Limonene-1,2-diol (R09387, EC 3.3.2.8). Catalysed by limonene-1,2-epoxide hydrolase: TBHG_04092.
- (S)-Limonene => (4S)-Limonene-1,2-epoxide. (S)-Limonene + NADPH + Oxygen + H+ <=> (4S)-Limonene-1,2-epoxide + NADP+ + H2O (R09389, EC 1.14.13.107). Catalysed by limonene 1,2-monooxygenase: TBHG_03556.
- (R)-Limonene => Limonene-1,2-epoxide. (R)-Limonene + NADPH + Oxygen + H+ <=> Limonene-1,2-epoxide + NADP+ + H2O (R09393, EC 1.14.13.107). Catalysed by limonene 1,2-monooxygenase: TBHG_03556.
